Steroid biosynthesis in Staphylococcus aureus (strain TCH60)
Subsystem of Path2Models BMID000000142816, a genome-scale metabolic model of Staphylococcus aureus (strain TCH60). It holds 1 reaction and 1 gene.
The model assigns no subsystems; reactions are grouped by the KEGG pathway of their KEGG reaction, so a group may be only a fragment of its pathway. Arrows are two-way because the pipeline did not curate directions.

- 2 Farnesyl diphosphate <-> diphosphate(3-) + presqualene diphosphate in the intracellular. farnesyl-diphosphate:farnesyl-diphosphate farnesyltransferase (EC 2.5.1.-, 2.5.1.103, 2.5.1.21, 2.5.1.96), encoded by HMPREF0772_10627. KEGG R00702.